Path2Models BMID000000141235: Benzoate degradation
Organism: Trichodesmium erythraeum (strain IMS101)
8 reactions and 7 genes.
The model assigns no subsystems; reactions are grouped by the KEGG pathway of their KEGG reaction, so a group may be only a fragment of its pathway. Arrows are two-way because the pipeline did not curate directions.

1. 2-Carboxy-2,5-dihydro-5-oxofuran-2-acetate lyase (decyclizing) (MNXR3655_i), EC 5.5.1.2
   H(+) + 3-carboxy-cis,cis-muconate(3-) <=> 2-(carboxylatomethyl)-5-oxo-2,5-dihydro-2-furoate(2-)  (intracellular)
   Genes: MetaCyc_GJDR_4214_MONOMER

2. 4-Carboxymuconolactone carboxy-lyase (MNXR228_i), EC 4.1.1.44
   H(+) + 2-(carboxylatomethyl)-5-oxo-2,5-dihydro-2-furoate(2-) <=> CO(2) + 5-oxo-4,5-dihydro-2-furylacetate  (intracellular)
   Genes: MetaCyc_GJDR_5070_MONOMER

3. 4-carboxymethylbut-3-en-4-olide enol-lactonohydrolase (MNXR4008_i), EC 3.1.1.24
   H2O + 5-oxo-4,5-dihydro-2-furylacetate <=> H(+) + 3-oxoadipate  (intracellular)

4. 4-Oxalocrotonate carboxy-lyase (MNXR59375_i), EC 4.1.1.77
   H(+) + (3E)-2-oxohex-3-enedioate <=> CO(2) + 2-Hydroxy-2,4-pentadienoate  (intracellular)
   Genes: MetaCyc_GJDR_1753_MONOMER

5. Protocatechuate:oxygen 3,4-oxidoreductase (decyclizing) (MNXR4119_i), EC 1.13.11.3
   2 H(+) + 3-carboxy-cis,cis-muconate(3-) <=> 3,4-dihydroxybenzoate + dioxygen  (intracellular)

6. 4-Hydroxybenzoyl-CoA hydrolase (MNXR232_i), EC 3.1.2.23
   H2O + 4-hydroxybenzoyl-CoA(4-) <=> H(+) + CoA + 4-hydroxybenzoate  (intracellular)
   Genes: MetaCyc_GJDR_4549_MONOMER

7. 2-Hydroxymuconate semialdehyde:NAD+ 6-oxidoreductase (MNXR55632_i), EC 1.2.1.-, 1.2.1.32, 1.2.1.85
   2-Hydroxymuconate semialdehyde + H2O + NAD(+) <=> H(+) + NADH(2-) + (3E)-2-oxohex-3-enedioate  (intracellular)
   Genes: MetaCyc_GJDR_2622_MONOMER

8. acetaldehyde:NAD+ oxidoreductase (CoA-acetylating) (MNXR353_i), EC 1.2.1.10
   H(+) + NADH(2-) + acetyl-CoA(4-) <=> CoA + acetaldehyde + NAD(+)  (intracellular)
   Genes: MetaCyc_GJDR_1939_MONOMER or MetaCyc_GJDR_2675_MONOMER

Genes: MetaCyc_GJDR_1753_MONOMER, MetaCyc_GJDR_2622_MONOMER, MetaCyc_GJDR_4214_MONOMER, MetaCyc_GJDR_5070_MONOMER, MetaCyc_GJDR_1939_MONOMER, MetaCyc_GJDR_2675_MONOMER, MetaCyc_GJDR_4549_MONOMER